One subsystem of 2702.343 (emmamglass/bacterialvaginosis_interactions), a genome-scale metabolic model of Gardnerella vaginalis: 4 reactions and 1 gene.
The model file names no subsystems; reactions are grouped by the subsystem or pathway that their identifiers have in BiGG, VMH, KEGG or MetaCyc, so a group may be only a fragment of its pathway.
The model names genes by KEGG entries, such as metg:HT051_02635. These are probably homologs, not this organism's own genes.

- Glycochenodeoxycholate + H2O <-> Chenodiol + Glycine in the cytosol. Glycochenodeoxycholate amidohydrolase (EC 3.5.1.24), encoded by metg:HT051_02635.
- Glycocholate + H2O <-> Cholate + Glycine in the cytosol. Glycocholate amidohydrolase (EC 3.5.1.24), encoded by metg:HT051_02635.
- Taurocholate + H2O <-> Taurine + Cholate in the cytosol. Taurocholate amidohydrolase (EC 3.5.1.24), encoded by metg:HT051_02635.
- Taurochenodeoxycholate + H2O <-> Taurine + Chenodiol in the cytosol. chenodeoxycholoyltaurine amidohydrolase (EC 3.5.1.24, 3.5.1.74), encoded by metg:HT051_02635.

Subsystem: Primary bile acid biosynthesis